Pyruvate metabolism in Pseudomonas putida KT2440
Subsystem of m9-EX_glc_e:7.44Context_Model (extrevaro/e-merlin), a genome-scale metabolic model of Pseudomonas putida KT2440. It holds 6 reactions and 11 genes.
The model file names no subsystems; reactions are grouped by the subsystem or pathway that their identifiers have in BiGG, VMH, KEGG or MetaCyc, so a group may be only a fragment of its pathway.

reaction | equation | compartment | EC | gene rule | PMID
Acetyl-CoA synthetase | Acetate + ATP C10H12N5O13P3 + CoA → Acetyl-CoA + AMP C10H12N5O7P + Diphosphate | cytosol | 6.2.1.1 | PP_3071 or PP_4487 or PP_4702 | -
Acetaldehyde dehydrogenase (acetylating) | Acetaldehyde + CoA + NAD+ ⇌ Acetyl-CoA + H+ + NADH | cytosol | 1.2.1.10 | pWW0_093 | -
D-lactate dehydrogenase | D-Lactate + NAD+ ⇌ H+ + NADH + Pyruvate | cytosol | 1.1.1.28 | PP_1649 | -
(S)-Malate:(acceptor) oxidoreductase | FAD + L-Malate → FADH2 + Oxaloacetate | cytosol | 1.1.5.4 | PP_0751 or PP_1251 or PP_2925 | -
Oxaloacetate decarboxylase | H+ + Oxaloacetate → CO2 + Pyruvate | cytosol | 1.1.1.38, 1.1.1.40, 4.1.1.3 | PP_1024 | -
Alcohol dehydrogenase (ethanol) | Ethanol + NAD+ ⇌ Acetaldehyde + H+ + NADH | cytosol | 1.1.1.1, 1.1.1.71 | PP_1616 or PP_3839 | -